Phosphatidylethanolamine Biosynthesis PE(20:0/20:3(8Z,11Z,14Z)-2OH(5,6)) (SMP0127332)

Organism: Homo sapiens
Category: Metabolic

Summary:
Phosphatidylethanolamines (PE) are a class of phospholipids that incorporate a phosphoric acid headgroup into a diacylglycerol backbone. They are the second most abundant phospholipid in eukaryotic cell membranes, and contrary to phosphatidylcholine, it is concentrated with phosphatidylserine in the cell membrane's inner leaflet. In Homo sapiens, there exist two phosphatidylethanolamine biosynthesis pathways. In the visualization, all enzymes that are dark green in colour are membrane-localized. The first pathway synthesizes phosphatidylethanolamine from ethanolamine via the Kennedy pathway. First, the cytosol-localized enzyme choline/ethanolamine kinase catalyzes the conversion of choline into phosphocholine. Second, choline-phosphate cytidylyltransferase, localized to the endoplasmic reticulum membrane, catalyzes the conversion of phosphocholine to CDP-choline. Last, choline/ethanolaminephosphotransferase catalyzes phosphatidylcholine biosynthesis from CDP-choline. It requires either magnesium or manganese ions as cofactors. Phosphatidylethanolamine is also synthesized from phosphatidylserine at the mitochondrial inner membrane by phosphatidylserine decarboxylase. Phosphatidylserine, itself, is synthesized using a base-exchange reaction with phosphatidylcholine. This reaction is catalyzed by phosphatidylserine synthase which is located in the endoplasmic reticulum membrane.

Proteins:
Choline/ethanolamine kinase (CHKB, Q9Y259); Ethanolamine-phosphate cytidylyltransferase (PCYT2, Q99447); PhosphatidylSerine SYnthase; Choline/EthanolaminePhosphoTransferase

Genes in the diagram:
CHKA, PTDSS1, PISD, CEPT1

Metabolites:
Adenosine diphosphate; Adenosine triphosphate; Carbon dioxide; CDP-ethanolamine; Choline; Cytidine monophosphate; Cytidine triphosphate; Ethanolamine; Hydrogen Ion; L-Serine; O-Phosphoethanolamine; Phosphatidylcholine; Pyrophosphate

Reactions among these elements:
1. Ethanolamine + Adenosine triphosphate => O-Phosphoethanolamine + Adenosine diphosphate + Hydrogen Ion; enzyme: Choline/ethanolamine kinase (CHKA)
2. Cytidine triphosphate + O-Phosphoethanolamine => Pyrophosphate + CDP-ethanolamine; enzyme: Ethanolamine-phosphate cytidylyltransferase (PCYT2)

References:
PMID 22791820, PMID 10893425, PMID 19915674, PMID 1618328, PMID 16554811, PMID 15489334, PMID 9083101, PMID 14702039